AGORA 1.03 Cellulosilyticum lentocellum DSM 5427: Unassigned
Organism: Cellulosilyticum lentocellum DSM 5427
3 reactions and 7 genes.

- proton + Oxaloacetate -> carbon dioxide + pyruvate in the cytosol. Oxaloacetate Decarboxylase (EC 1.1.1.38, 1.1.1.40, 4.1.1.3), encoded by g.2732.peg.496 or (g.2732.peg.76 or g.2732.peg.1819).
- D-Glyceraldehyde + Water + Nicotinamide adenine dinucleotide <-> D-glycerate + 2 proton + Nicotinamide adenine dinucleotide - reduced in the cytosol. D-Glyceraldehyde:NAD+ Oxidoreductase Ec:1.2.1.3, encoded by g.2732.peg.1803 or g.2732.peg.2924.
- ATP + D-glycerate -> 3-Phospho-D-glycerate + ADP + proton in the cytosol. ATP:(R)-Glycerate 3-Phosphotransferase Ec:2.7.1.31, encoded by g.2732.peg.701 or g.2732.peg.216.